FNEB6-bin-4_model_KBase_model (celawson87/reverseEcology): Benzoate degradation
Organism: an organism or community that the file does not name
4 reactions and 3 genes.
The model file names no subsystems; reactions are grouped by the subsystem or pathway that their identifiers have in BiGG, VMH, KEGG or MetaCyc, so a group may be only a fragment of its pathway.

1. (S)-3-Hydroxybutanoyl-CoA:NADP+ oxidoreductase, EC 1.1.1.157
   NADP + (S)-3-Hydroxybutyryl-CoA <-> NADPH + H+ + Acetoacetyl-CoA  (cytosol_0)
   Genes: ((FNEB6-bin-4.genome.CDS.4643)) or ((FNEB6-bin-4.genome.CDS.4643))

2. Catechol:oxygen 2,3-oxidoreductase(decyclizing), EC 1.13.11.2
   O2 + Catechol <-> H+ + 2-Hydroxymuconic semialdehyde  (cytosol_0)
   Genes: FNEB6-bin-4.genome.CDS.4575

3. 2,3-dihydroxybenzenesulfonate 2,3-dioxygenase, EC 1.13.11.2
   H2O + O2 + 3-Sulfocatechol <-> 2 H+ + Sulfite + 2-Hydroxymuconate  (cytosol_0)
   Genes: FNEB6-bin-4.genome.CDS.4575

4. 4-Carboxymuconolactone carboxy-lyase, EC 4.1.1.44
   H+ + 4-Carboxymuconolactone -> CO2 + 3-oxoadipate-enol-lactone  (cytosol_0)
   Genes: FNEB6-bin-4.genome.CDS.5240

Genes: FNEB6-bin-4.genome.CDS.4643, FNEB6-bin-4.genome.CDS.4575, FNEB6-bin-4.genome.CDS.5240